One subsystem of 1496.2549.PATRIC.KEGGprot.bhi (csbl/cdifficile_diet_interactions), a genome-scale metabolic model of an organism or community that the file does not name: 3 reactions and 4 genes.
The model file names no subsystems; reactions are grouped by the subsystem or pathway that their identifiers have in BiGG, VMH, KEGG or MetaCyc, so a group may be only a fragment of its pathway.
Identifiers like wci:WS105_0555 are KEGG genes, often of other species, which seem to stand in for this genome's matching genes.

reaction | equation | compartment | EC | gene rule | PMID
Biotin:CoA ligase (AMP-forming) | BIOT + ATP => Biotinyl-5-AMP + PPi | cytosol | 6.2.1.11, 6.3.4.10, 6.3.4.11 | wci:WS105_0555 or cdc:CD196_3349 or hwc:Hqrw_3305 | -
Biotinyl-5'-AMP:apo-[carboxylase] ligase (AMP-forming) | Apo-[carboxylase] + Biotinyl-5-AMP <=> AMP + 2 H+ + Holo-[carboxylase] | cytosol | 6.3.4.10, 6.3.4.11, 6.3.4.15 | wci:WS105_0555 or cdc:CD196_3349 or hwc:Hqrw_3305 | -
7,8-Diaminononanoate:carbon-dioxide cyclo-ligase | 7-8-Diaminononanoate + ATP + CO2 => Dethiobiotin + ADP + Phosphate + 3 H+ | cytosol | 6.3.3.3 | sgl:SG1466 | -

Subsystem: Biotin metabolism